One subsystem of Path2Models BMID000000141655, a genome-scale metabolic model of Desulforudis audaxviator (strain MP104C): 24 reactions and 12 genes.
The model assigns no subsystems; reactions are grouped by the KEGG pathway of their KEGG reaction, so a group may be only a fragment of its pathway. Arrows are two-way because the pipeline did not curate directions.

reaction | equation | compartment | EC | gene rule | PMID
R03898 | H2O + citraconate(2-) <-> D-erythro-3-methylmalate(2-) | intracellular | 4.2.1.35 | Daud_0356 or Daud_0357 | -
(2R,3S)-3-methylmalate:NAD+ oxidoreductase | NADH(2-) + CO(2) + 2-oxobutanoate <-> D-erythro-3-methylmalate(2-) + NAD(+) | intracellular | 1.1.1.85, 1.1.1.n5 | Daud_1279 | -
3-Isopropylmalate:NAD+ oxidoreductase | H(+) + NADH(2-) + (2S)-2-isopropyl-3-oxosuccinate(2-) <-> NAD(+) + (2R,3S)-3-isopropylmalate(2-) | intracellular | 1.1.1.85 | Daud_1279 | -
3-Isopropylmalate hydro-lyase | (2R,3S)-3-isopropylmalate(2-) <-> 2-isopropylmaleate(2-) + H2O | intracellular | 4.2.1.33 | Daud_0356 or Daud_0357 | -
2-Isopropylmalate hydro-lyase | (2S)-2-isopropylmalate(2-) <-> 2-isopropylmaleate(2-) + H2O | intracellular | 4.2.1.33 | Daud_0356 or Daud_0357 | -
L-leucine:NAD+ oxidoreductase (deaminating) | H(+) + NADH(2-) + NH4(+) + 4-methyl-2-oxopentanoate <-> L-leucine zwitterion + H2O + NAD(+) | intracellular | 1.4.1.9 | Daud_0351 or Daud_2032 | -
L-Leucine:2-oxoglutarate aminotransferase | 4-methyl-2-oxopentanoate + L-glutamate <-> L-leucine zwitterion + 2-oxoglutarate | intracellular | 2.6.1.42, 2.6.1.6, 2.6.1.67 | Daud_0351 or Daud_2032 | -
L-Valine:2-oxoglutarate aminotransferase | 3-methyl-2-oxobutanoate + L-glutamate <-> L-valine zwitterion + 2-oxoglutarate | intracellular | 2.6.1.42, 2.6.1.6 | Daud_0351 or Daud_2032 | -
L-Isoleucine:2-oxoglutarate aminotransferase | 2-oxoglutarate + L-isoleucine zwitterion <-> (S)-3-methyl-2-oxovalerate + L-glutamate | intracellular | 2.6.1.42, 2.6.1.67 | Daud_0351 or Daud_2032 | -
(R)-2,3-Dihydroxy-3-methylpentanoate hydro-lyase | H2O + (S)-3-methyl-2-oxovalerate <-> (2R,3R)-2,3-dihydroxy-3-methylpentanoate | intracellular | 4.2.1.9 | Daud_0540 | -
(R)-2,3-Dihydroxy-3-methylpentanoate:NADP+ oxidoreductase (isomerizing) | H(+) + (R)-3-hydroxy-3-methyl-2-oxopentanoate + NADPH <-> (2R,3R)-2,3-dihydroxy-3-methylpentanoate + NADP(+) | intracellular | 1.1.1.86 | Daud_0354 | -
(R)-2,3-Dihydroxy-3-methylbutanoate:NADP+ oxidoreductase (isomerizing) | H(+) + 3-hydroxy-3-methyl-2-oxobutanoate + NADPH <-> NADP(+) + 2,3-dihydroxy-3-methylbutanoate | intracellular | 1.1.1.86 | Daud_0354 | -
2,3-Dihydroxy-3-methylbutanoate hydro-lyase | 2,3-dihydroxy-3-methylbutanoate <-> H2O + 3-methyl-2-oxobutanoate | intracellular | 4.2.1.9 | Daud_0540 | -
acetyl-CoA:3-methyl-2-oxobutanoate C-acetyltransferase (thioester-hydrolysing, carboxymethyl-forming) | H2O + acetyl-CoA(4-) + 3-methyl-2-oxobutanoate <-> H(+) + CoA + (2S)-2-isopropylmalate(2-) | intracellular | 2.3.3.13, 4.1.3.12 | Daud_0355 or Daud_0358 | -
L-Valine:pyruvate aminotransferase | 3-methyl-2-oxobutanoate + L-alanine zwitterion <-> L-valine zwitterion + pyruvate | intracellular | 2.6.1.66 | Daud_0351 or Daud_2032 | -
pyruvate:2-oxobutanoate acetaldehydetransferase (decarboxylating) | H(+) + 2-oxobutanoate + pyruvate <-> (S)-2-hydroxy-2-ethyl-3-oxobutanoate + CO(2) | intracellular | 2.2.1.6, 4.1.3.18 | Daud_0352 or Daud_0353 | -
(S)-2-Aceto-2-hydroxybutanoate:NADP+ oxidoreductase (isomerizing) | (S)-2-hydroxy-2-ethyl-3-oxobutanoate <-> (R)-3-hydroxy-3-methyl-2-oxopentanoate | intracellular | 1.1.1.86, 5.4.99.3 | Daud_0354 | -
pyruvate:pyruvate acetaldehydetransferase (decarboxylating) | H(+) + 2 pyruvate <-> CO(2) + 2-acetyllactate | intracellular | 2.2.1.6, 4.1.3.18 | Daud_0352 or Daud_0353 | -
2-Acetolactate methylmutase | 3-hydroxy-3-methyl-2-oxobutanoate <-> 2-acetyllactate | intracellular | 1.1.1.86, 5.4.99.3 | Daud_0354 | -
R01652 | H(+) + (2S)-2-isopropyl-3-oxosuccinate(2-) <-> CO(2) + 4-methyl-2-oxopentanoate | intracellular | 1.1.1.85 | Daud_1279 | -
L-Valine:NAD+ oxidoreductase(deaminating) | H(+) + NADH(2-) + NH4(+) + 3-methyl-2-oxobutanoate <-> L-valine zwitterion + H2O + NAD(+) | intracellular | 1.4.1.23, 1.4.1.9 | Daud_0351 or Daud_2032 | -
L-Isoleucine:NAD+ oxidoreductase(deaminating) | H2O + L-isoleucine zwitterion + NAD(+) <-> H(+) + NADH(2-) + NH4(+) + (S)-3-methyl-2-oxovalerate | intracellular | 1.4.1.9 | Daud_0351 or Daud_2032 | -
L-threonine ammonia-lyase (2-oxobutanoate-forming) | NH4(+) + 2-oxobutanoate <-> L-threonine zwitterion | intracellular | 4.3.1.19 | Daud_0066 | -
(R)-2-Methylmalate hydro-lyase | H2O + citraconate(2-) <-> D-citramalate(2-) | intracellular | 4.2.1.35 | Daud_0356 or Daud_0357 | -

Subsystem: Valine, leucine and isoleucine biosynthesis